One subsystem of 867_or_mb1_mdr_rdr_dp_mb2_lib_bz_fix (JorgeAEP/JorgeEspejel_MasterThesis), a genome-scale metabolic model of an organism or community that the file does not name: 5 reactions and 1 gene.
The model file names no subsystems; reactions are grouped by the subsystem or pathway that their identifiers have in BiGG, VMH, KEGG or MetaCyc, so a group may be only a fragment of its pathway.

- FADH2 + O2 + 4-Hydroxyphenylacetate => FAD + H2O + 3-4-Dihydroxyphenylacetate in the cytosol. 4 hydroxyphenylacetate 3 monooxygenase FADH2 (EC 1.14.14.9), no gene assigned.
- 3-4-Dihydroxyphenylacetate + O2 => 2-Hydroxy-5-carboxymethylmuconate-Semialdehyde + H+ in the cytosol. 3 4 dihydroxyphenylacetate 2 3 dioxygenase (EC 1.13.11.15), no gene assigned.
- 2-Hydroxy-5-carboxymethylmuconate-Semialdehyde + H2O + NAD+ => 5-Carboxymethyl-2-hydroxymuconate + 2 H+ + NADH in the cytosol. 4 carboxy 2 hydroxymuconate 6 semialdehyde dehydrogenase (EC 1.1.1.312, 1.2.1.60), no gene assigned.
- 5-Carboxymethyl-2-hydroxymuconate => 5-Carboxy-2-oxohept-3-enedioate in the cytosol. 5 carboxymethyl 2 hydroxymuconate delta isomerase (EC 5.3.3.10), no gene assigned.
- 5-Carboxy-2-oxohept-3-enedioate + H+ => 2-Hydroxyhepta-2-4-dienedioate + CO2 in the cytosol. 5 carboxy 2 oxohept 3 enedioate decarboxylation, encoded by NKCLLO_02480.

Subsystem: 4 hydroxyphenylacetate catabolism